Generated by homology with MetaCyc database (JunGeng/Microbiota-D3): poly(3-O-beta-D-glucopyranosyl-N-acetylgalactosamine 1-phosphate) wall teichoic acid biosynthesis
Organism: [Ruminococcus] lactaris ATCC 29176
4 reactions and 3 genes.

1. poly(glucosyl N-acetylgalactosamine 1-phosphate) N-acetylgalactosamine 1-phosphate transferase
   UDP-N-acetyl-alpha-D-galactosamine + Glc-GalNAc-P-Gro-P-ManNAc-GlcNAc-PP-undecaprenol => GalNAc-P-Glc-GalNAc-P-Gro-P-ManNAc-GlcNAc-PP-undecaprenol + H+ + UMP  (system)
   Genes: NQ541_RS07690 [WP_005610867.1]
   Evidence: PMID 16943191

2. poly(glucosyl N-acetylgalactosamine 1-phosphate) N-acetylgalactosamine 1-phosphate primase
   UDP-N-acetyl-alpha-D-galactosamine + Gro-P-ManNAc-GlcNAc-PP-undecaprenol => GalNAc-P-Gro-P-ManNAc-GlcNAc-PP-undecaprenol + H+ + UMP  (system)
   Genes: NQ541_RS07690 [WP_005610867.1]
   Evidence: PMID 16943191

3. UDP-N-acetylglucosamine 2-epimerase;UDP-N-acetyl glucosamine 2-epimerase, EC 5.1.3.14
   UDP-N-acetyl-alpha-D-glucosamine <=> UDP-N-acetyl-alpha-D-mannosamine  (system)
   Genes: wecB [WP_005610886.1]

4. N-acetylglucosaminyldiphosphoundecaprenol N-acetyl-beta-D-mannosaminyltransferase;UDP-N-acetylmannosamine transferase, EC 2.4.1.187
   N-acetyl-alpha-D-glucosaminyldiphospho-ditrans,octacis-undecaprenol + UDP-N-acetyl-alpha-D-mannosamine => ManNAc-GlcNAc-PP-undecaprenol + H+ + UDP  (system)
   Genes: WP_044940644.1